Histidine metabolism in an organism or community that the file does not name
Subsystem of bin_5_unicycler (gzampieri/coco_paper), a genome-scale metabolic model of an organism or community that the file does not name. It holds 10 reactions and 10 genes.
The model file names no subsystems; reactions are grouped by the subsystem or pathway that their identifiers have in BiGG, VMH, KEGG or MetaCyc, so a group may be only a fragment of its pathway.

reaction | equation | compartment | EC | gene rule | PMID
Phosphoribosylpyrophosphate synthetase | ATP + Alpha-D-Ribose 5-phosphate <-> AMP + H+ + 5-Phospho-alpha-D-ribose 1-diphosphate | cytosol | 2.7.6.1 | bin_5_unicycler__1_1716 | -
ATP phosphoribosyltransferase | ATP + 5-Phospho-alpha-D-ribose 1-diphosphate -> Diphosphate + 1-(5-Phosphoribosyl)-ATP | cytosol | 2.4.2.17 | bin_5_unicycler__1_661 | -
Phosphoribosyl-ATP pyrophosphatase | H2O + 1-(5-Phosphoribosyl)-ATP -> H+ + Diphosphate + 1-(5-Phosphoribosyl)-AMP | cytosol | 3.6.1.31 | bin_5_unicycler__1_355 | -
Phosphoribosyl-AMP cyclohydrolase | H2O + 1-(5-Phosphoribosyl)-AMP -> 1-(5-Phosphoribosyl)-5-[(5-phosphoribosylamino)methylideneamino]imidazole-4-carboxamide | cytosol | 3.5.4.19 | bin_5_unicycler__1_355 | -
1-(5-phosphoribosyl)-5-[(5-phosphoribosylamino)methylideneamino)imidazole-4-carboxamide isomerase | 1-(5-Phosphoribosyl)-5-[(5-phosphoribosylamino)methylideneamino]imidazole-4-carboxamide <-> 5-[(5-phospho-1-deoxyribulos-1-ylamino)methylideneamino]-1-(5-phosphoribosyl)imidazole-4-carboxamide | cytosol | 5.3.1.16 | bin_5_unicycler__1_1242 | -
Imidazole-glycerol-3-phosphate synthase | L-Glutamine + 5-[(5-phospho-1-deoxyribulos-1-ylamino)methylideneamino]-1-(5-phosphoribosyl)imidazole-4-carboxamide -> 5-Amino-1-(5-Phospho-D-ribosyl)imidazole-4-carboxamide + D-erythro-1-(Imidazol-4-yl)glycerol 3-phosphate + L-Glutamate + H+ | cytosol | 4.1.3.- | bin_5_unicycler__1_1238 or bin_5_unicycler__1_988 or (bin_5_unicycler__1_1238 and bin_5_unicycler__1_988) | -
Imidazoleglycerol-phosphate dehydratase | D-erythro-1-(Imidazol-4-yl)glycerol 3-phosphate -> H2O + 3-(Imidazol-4-yl)-2-oxopropyl phosphate | cytosol | 4.2.1.19 | bin_5_unicycler__1_185 | -
Histidinol-phosphate transaminase | L-Glutamate + 3-(Imidazol-4-yl)-2-oxopropyl phosphate -> 2-Oxoglutarate + L-Histidinol phosphate | cytosol | 2.6.1.9 | bin_5_unicycler__1_1434 or bin_5_unicycler__1_184 | -
Histidinol-phosphatase | H2O + L-Histidinol phosphate -> L-Histidinol + Phosphate | cytosol | 3.1.3.15 | bin_5_unicycler__1_185 | -
Histidinol dehydrogenase | H2O + L-Histidinol + 2 NAD+ -> 3 H+ + L-Histidine + 2 NADH | cytosol | 1.1.1.23 | bin_5_unicycler__1_1382 | -

Genes: bin_5_unicycler__1_661, bin_5_unicycler__1_1382, bin_5_unicycler__1_185, bin_5_unicycler__1_1434, bin_5_unicycler__1_184, bin_5_unicycler__1_1238, bin_5_unicycler__1_988, bin_5_unicycler__1_355, bin_5_unicycler__1_1242, bin_5_unicycler__1_1716